ML_bin_16_pep (JianfengLiu1/Biohydrogen_GEMs_iMeta): Methionine Metabolism
Organism: an organism or community that the file does not name
16 reactions and 11 genes.
The model file names no subsystems; reactions are grouped by the subsystem or pathway that their identifiers have in BiGG, VMH, KEGG or MetaCyc, so a group may be only a fragment of its pathway.

- O Acetyl L homoserine + Hydrogen sulfide => Acetate + H+ + L-Homocysteine in the cytosol. O acetylhomoserine  thiol  lyase (EC 2.5.1.49), encoded by ML_bin_16_GM001694.
- O Acetyl L homoserine + L-Cysteine <=> Acetate + L-Cystathionine + H+ in the cytosol. Metb1 (rev) (EC 2.5.1.48), encoded by ML_bin_16_GM001694.
- L-Cystathionine + H2O => L-Homocysteine + Ammonium + Pyruvate in the cytosol. Cystathionine b-lyase (EC 4.4.1.8), encoded by ML_bin_16_GM001315.
- S-Adenosyl-L-homocysteine + H2O <=> Adenosine + L-Homocysteine in the cytosol. Adenosylhomocysteinase (EC 3.3.1.1), encoded by ML_bin_16_GM001158.
- L-Homocysteine + L-Serine => L-Cystathionine + H2O in the cytosol. Cystathionine beta synthase (EC 4.2.1.22), encoded by ML_bin_16_GM001695.
- S-Adenosyl-L-methionine + L-Homocysteine => S-Adenosyl-L-homocysteine + H+ + L-Methionine in the cytosol. Homocysteine S-methyltransferase (EC 2.1.1.10), encoded by ML_bin_16_GM000273.
- ATP + H2O + L-Methionine => S-Adenosyl-L-methionine + Phosphate + Diphosphate in the cytosol. Methionine adenosyltransferase (EC 2.5.1.6), encoded by ML_bin_16_GM001086 or ML_bin_16_GM001374.
- H2O + L-Methionine => 2-Oxobutanoate + Methanethiol + Ammonium in the cytosol. Methionine g lyase (EC 4.4.1.11), encoded by ML_bin_16_GM000473.
- Hydrogen peroxide + L-Methionine => H2O + L-Methionine Sulfoxide in the cytosol. Methionine oxidation (spontaneous), spontaneous (no gene).
- L-Methionine Sulfoxide + Reduced thioredoxin => H2O + L-Methionine + Oxidized thioredoxin in the cytosol. L-methionine-S-oxide reductase (EC 1.8.4.13, 1.8.4.14), encoded by ML_bin_16_GM000923 or ML_bin_16_GM001872.
- Hydrogen peroxide + L-Methionine => H2O + L-methionine-R-sulfoxide in the cytosol. Methionine oxidation 2 (spontaneous), spontaneous (no gene).
- L-methionine-R-sulfoxide + Reduced thioredoxin => H2O + L-Methionine + Oxidized thioredoxin in the cytosol. L-methionine-R-sulfoxide reductase (EC 1.8.4.14), encoded by ML_bin_16_GM000923 or ML_bin_16_GM001872.
- 5-Methyltetrahydrofolate + L-Homocysteine => H+ + L-Methionine + 5,6,7,8-Tetrahydrofolate in the cytosol. Methionine synthase (EC 2.1.1.13), encoded by ML_bin_16_GM001573.
- Hydrogen sulfide + O-Succinyl-L-homoserine <=> H+ + L-Homocysteine + Succinate in the cytosol. O-succinylhomoserine lyase (H2S) (EC 2.5.1.-, 2.5.1.48), encoded by ML_bin_16_GM001694.
- L-Cysteine + O-Succinyl-L-homoserine => L-Cystathionine + H+ + Succinate in the cytosol. O-succinylhomoserine lyase (L-cysteine) (EC 2.5.1.48), encoded by ML_bin_16_GM001694.
- H2O + O-Succinyl-L-homoserine => 2-Oxobutanoate + H+ + Ammonium + Succinate in the cytosol. O succinylhomoserine lyase  elimination   reversible (EC 2.5.1.48, 4.2.99.9), encoded by ML_bin_16_GM001694.

Genes: ML_bin_16_GM001158, ML_bin_16_GM001694, ML_bin_16_GM001315, ML_bin_16_GM001695, ML_bin_16_GM000273, ML_bin_16_GM001086, ML_bin_16_GM001374, ML_bin_16_GM000473, ML_bin_16_GM001573, ML_bin_16_GM000923, ML_bin_16_GM001872